# Metabolic pathways - Serratia odorifera (part 3 of 10)
KEGG pathway sof01100
Organism: Serratia odorifera (Prokaryotes > Bacteria > Enterobacteria > Serratia)
Projected from a reference pathway through KEGG orthologs, so not all of it need apply to this organism.

[Menaquinone biosynthesis, chorismate (+ polyprenyl-PP) => menaquinol (module M00116, complete in this genome)]
(1) Chorismate <=> Isochorismate (R01717, EC 5.4.4.2). Catalysed by isochorismate synthase: entC (NCTC11214_03247); menaquinone-specific isochorismate synthase: menF (NCTC11214_03402).
(2) Isochorismate <=> 2-Succinyl-5-enolpyruvyl-6-hydroxy-3-cyclohexene-1-carboxylate. Isochorismate + 2-Oxoglutarate <=> 2-Succinyl-5-enolpyruvyl-6-hydroxy-3-cyclohexene-1-carboxylate + CO2 (R08165, EC 2.2.1.9). Catalysed by 2-succinyl-5-enolpyruvyl-6-hydroxy-3-cyclohexene-1-carboxylate synthase: menD (NCTC11214_03403).
(3) 2-Succinyl-5-enolpyruvyl-6-hydroxy-3-cyclohexene-1-carboxylate <=> (1R,6R)-6-Hydroxy-2-succinylcyclohexa-2,4-diene-1-carboxylate. 2-Succinyl-5-enolpyruvyl-6-hydroxy-3-cyclohexene-1-carboxylate <=> (1R,6R)-6-Hydroxy-2-succinylcyclohexa-2,4-diene-1-carboxylate + Pyruvate (R08166, EC 4.2.99.20). Catalysed by 2-succinyl-6-hydroxy-2,4-cyclohexadiene-1-carboxylate synthase: menH (NCTC11214_03404).
(4) (1R,6R)-6-Hydroxy-2-succinylcyclohexa-2,4-diene-1-carboxylate <=> 2-Succinylbenzoate. 2-Succinylbenzoate + H2O <=> (1R,6R)-6-Hydroxy-2-succinylcyclohexa-2,4-diene-1-carboxylate (R04031, EC 4.2.1.113). Catalysed by o-succinylbenzoate synthase: menC (NCTC11214_03406).
(5) 2-Succinylbenzoate <=> 2-Succinylbenzoyl-CoA. ATP + 2-Succinylbenzoate + CoA <=> AMP + Diphosphate + 2-Succinylbenzoyl-CoA (R04030, EC 6.2.1.26). Catalysed by o-succinylbenzoate---CoA ligase: menE (NCTC11214_03407).
(6) 2-Succinylbenzoyl-CoA <=> 1,4-Dihydroxy-2-naphthoyl-CoA. 2-Succinylbenzoyl-CoA <=> 1,4-Dihydroxy-2-naphthoyl-CoA + H2O (R07263, EC 4.1.3.36). Catalysed by naphthoate synthase: menB (NCTC11214_03405).
(7) 1,4-Dihydroxy-2-naphthoyl-CoA <=> 1,4-Dihydroxy-2-naphthoate. 1,4-Dihydroxy-2-naphthoyl-CoA + H2O <=> 1,4-Dihydroxy-2-naphthoate + CoA (R07262, EC 3.1.2.28). Catalysed by 1,4-dihydroxy-2-naphthoyl-CoA hydrolase: ydiI (NCTC11214_04653).
(8) 1,4-Dihydroxy-2-naphthoate + all-trans-Polyprenyl diphosphate <=> Demethylmenaquinol. all-trans-Polyprenyl diphosphate + 1,4-Dihydroxy-2-naphthoate <=> Demethylmenaquinol + Diphosphate + CO2 (R10757, EC 2.5.1.74). Catalysed by 1,4-dihydroxy-2-naphthoate polyprenyltransferase: menA (NCTC11214_01533).
(9) Demethylmenaquinol <=> Menaquinol. Demethylmenaquinol + S-Adenosyl-L-methionine <=> Menaquinol + S-Adenosyl-L-homocysteine (R09736, EC 2.1.1.163). Catalysed by demethylmenaquinone methyltransferase / 2-methoxy-6-polyprenyl-1,4-benzoquinol methylase: ubiE (NCTC11214_02045).

[Ubiquinone biosynthesis, prokaryotes, chorismate (+ polyprenyl-PP) => ubiquinol (module M00117, complete in this genome)]
(1) Chorismate <=> 4-Hydroxybenzoate. 4-Hydroxybenzoate + Pyruvate <=> Chorismate (R01302, EC 4.1.3.40). Catalysed by chorismate lyase: ubiC (NCTC11214_02143).
(2) 4-Hydroxybenzoate + all-trans-Polyprenyl diphosphate <=> 4-Hydroxy-3-polyprenylbenzoate. all-trans-Polyprenyl diphosphate + 4-Hydroxybenzoate <=> 4-Hydroxy-3-polyprenylbenzoate + Diphosphate (R05000, EC 2.5.1.39). Catalysed by 4-hydroxybenzoate polyprenyltransferase: ubiA_1 (NCTC11214_02144).
(3) 4-Hydroxy-3-polyprenylbenzoate <=> 2-Polyprenylphenol. 2-Polyprenylphenol + CO2 <=> 4-Hydroxy-3-polyprenylbenzoate (R04985, EC 4.1.1.98). Catalysed by 4-hydroxy-3-polyprenylbenzoate decarboxylase: ubiD (NCTC11214_02054); flavin prenyltransferase: pad1 (NCTC11214_03344).
(4) 2-Polyprenylphenol <=> 2-Polyprenyl-6-hydroxyphenol. 2-Polyprenylphenol + NADPH + H+ + Oxygen <=> 2-Polyprenyl-6-hydroxyphenol + NADP+ + H2O (R08768, EC 1.14.13.240). Catalysed by 2-polyprenylphenol 6-hydroxylase: ubiF_2 (NCTC11214_02705).
(5) 2-Polyprenyl-6-hydroxyphenol <=> 2-Polyprenyl-6-methoxyphenol. 2-Polyprenyl-6-hydroxyphenol + S-Adenosyl-L-methionine <=> 2-Polyprenyl-6-methoxyphenol + S-Adenosyl-L-homocysteine (R08769, EC 2.1.1.222). Catalysed by 2-polyprenyl-6-hydroxyphenyl methylase / 3-demethylubiquinone-9 3-methyltransferase: ubiG (NCTC11214_03417).
(6) 2-Polyprenyl-6-methoxyphenol <=> 2-Methoxy-6-all-trans-polyprenyl-1,4-benzoquinol. 2-Polyprenyl-6-methoxyphenol + Oxygen <=> 2-Methoxy-6-all-trans-polyprenyl-1,4-benzoquinol + H2O (R12658, EC 1.14.13.-). Catalysed by 2-octaprenyl-6-methoxyphenol hydroxylase: ubiH (NCTC11214_02703).
(7) 2-Methoxy-6-all-trans-polyprenyl-1,4-benzoquinol <=> 5-Methoxy-2-methyl-3-(all-trans-polyprenyl)benzene-1,4-diol. S-Adenosyl-L-methionine + 2-Methoxy-6-all-trans-polyprenyl-1,4-benzoquinol <=> S-Adenosyl-L-homocysteine + 5-Methoxy-2-methyl-3-(all-trans-polyprenyl)benzene-1,4-diol (R09737, EC 2.1.1.201). Catalysed by demethylmenaquinone methyltransferase / 2-methoxy-6-polyprenyl-1,4-benzoquinol methylase: ubiE.
(8) 5-Methoxy-2-methyl-3-(all-trans-polyprenyl)benzene-1,4-diol <=> 3-Demethylubiquinol. 5-Methoxy-2-methyl-3-(all-trans-polyprenyl)benzene-1,4-diol + Reduced acceptor + Oxygen <=> 3-Demethylubiquinol + Acceptor + H2O (R12067, EC 1.14.99.60). Catalysed by 3-demethoxyubiquinol 3-hydroxylase: ubiF_4 (NCTC11214_05712).
(9) 3-Demethylubiquinol <=> Ubiquinol. S-Adenosyl-L-methionine + 3-Demethylubiquinol <=> S-Adenosyl-L-homocysteine + Ubiquinol (R12657, EC 2.1.1.64). Catalysed by 2-polyprenyl-6-hydroxyphenyl methylase / 3-demethylubiquinone-9 3-methyltransferase: ubiG.

[Deoxyribonucleotide biosynthesis, ADP/GDP/CDP/UDP => dATP/dGTP/dCTP/dUTP (module M00053, complete in this genome)]
(1) ADP <=> dADP. dADP + Thioredoxin disulfide + H2O <=> Thioredoxin + ADP (R02017, EC 1.17.4.1). Catalysed by ribonucleoside-diphosphate reductase alpha chain: nrdE2 (NCTC11214_02928), nrdA_1 (NCTC11214_03415), nrdA_2 (NCTC11214_03416); ribonucleoside-diphosphate reductase beta chain: nrdF (NCTC11214_02927), nrdB (NCTC11214_03414).
(2) dADP <=> dATP. ATP + dADP <=> ADP + dATP (R01137, EC 2.7.4.6). Catalysed by nucleoside-diphosphate kinase: ndk (NCTC11214_03039).
(3) New starting compound: GDP <=> dGDP. dGDP + Thioredoxin disulfide + H2O <=> GDP + Thioredoxin (R02019, EC 1.17.4.1). Catalysed by ribonucleoside-diphosphate reductase alpha chain: nrdE2, nrdA_1, nrdA_2; ribonucleoside-diphosphate reductase beta chain: nrdF, nrdB.
(4) dGDP <=> dGTP. ATP + dGDP <=> ADP + dGTP (R01857, EC 2.7.4.6). Catalysed by nucleoside-diphosphate kinase: ndk.
(5) New starting compound: CDP <=> dCDP. dCDP + Thioredoxin disulfide + H2O <=> Thioredoxin + CDP (R02024, EC 1.17.4.1). Catalysed by ribonucleoside-diphosphate reductase alpha chain: nrdE2, nrdA_1, nrdA_2; ribonucleoside-diphosphate reductase beta chain: nrdF, nrdB.
(6) dCDP <=> dCTP. ATP + dCDP <=> ADP + dCTP (R02326, EC 2.7.4.6). Catalysed by nucleoside-diphosphate kinase: ndk.
(7) New starting compound: UDP <=> dUDP. dUDP + Thioredoxin disulfide + H2O <=> Thioredoxin + UDP (R02018, EC 1.17.4.1). Catalysed by ribonucleoside-diphosphate reductase alpha chain: nrdE2, nrdA_1, nrdA_2; ribonucleoside-diphosphate reductase beta chain: nrdF, nrdB.
(8) dUDP <=> dUTP. ATP + dUDP <=> ADP + dUTP (R02331, EC 2.7.4.6). Catalysed by nucleoside-diphosphate kinase: ndk.

[Gluconeogenesis, oxaloacetate => fructose-6P (module M00003, complete in this genome)]
(1) Oxaloacetate <=> Phosphoenolpyruvate. ATP + Oxaloacetate <=> ADP + Phosphoenolpyruvate + CO2 (R00341, EC 4.1.1.49). Catalysed by phosphoenolpyruvate carboxykinase (ATP): pckA_2 (NCTC11214_01375), pckA_3 (NCTC11214_04737).
(2) Phosphoenolpyruvate <=> 2-Phospho-D-glycerate. Reaction R00658 (eno_2, eno_4), as in step 9 of module M00001.
(3) 2-Phospho-D-glycerate <=> 3-Phospho-D-glycerate. Reaction R01518 (gpmA, gpmI, cobC, NCTC11214_01866), as in step 8 of module M00001.
(4) 3-Phospho-D-glycerate <=> 3-Phospho-D-glyceroyl phosphate. Reaction R01512 (pgk), as in step 7 of module M00001.
(5) 3-Phospho-D-glyceroyl phosphate <=> D-Glyceraldehyde 3-phosphate. Reaction R01061 (gapA), as in step 6 of module M00001.
(6) D-Glyceraldehyde 3-phosphate <=> Glycerone phosphate. Reaction R01015 (tpiA), as in step 5 of module M00001.
(7) Glycerone phosphate + D-Glyceraldehyde 3-phosphate <=> D-Fructose 1,6-bisphosphate. Reaction R01068 (fbaA, fba, fbaB), as in step 4 of module M00001.
(8) D-Fructose 1,6-bisphosphate <=> D-Fructose 6-phosphate. D-Fructose 1,6-bisphosphate + H2O <=> D-Fructose 6-phosphate + Orthophosphate (R00762, EC 3.1.3.11). Catalysed by fructose-1,6-bisphosphatase II: glpX_1 (NCTC11214_01538); fructose-1,6-bisphosphatase I: fbp (NCTC11214_01139).

[Siroheme biosynthesis, glutamyl-tRNA => siroheme (module M00846, complete in this genome)]
(1) L-Glutamyl-tRNA(Glu) <=> (S)-4-Amino-5-oxopentanoate. Reaction R04109 (hemA), as in step 2 of module M00121.
(2) (S)-4-Amino-5-oxopentanoate <=> 5-Aminolevulinate. Reaction R02272 (hemL), as in step 3 of module M00121.
(3) 5-Aminolevulinate <=> Porphobilinogen. Reaction R00036 (hemB), as in step 4 of module M00121.
(4) Porphobilinogen <=> Hydroxymethylbilane. Reaction R00084 (hemC), as in step 5 of module M00121.
(5) Hydroxymethylbilane <=> Uroporphyrinogen III. Reaction R03165 (NCTC11214_01936), as in step 6 of module M00121.
(6) Uroporphyrinogen III <=> Precorrin 2. 2 S-Adenosyl-L-methionine + Uroporphyrinogen III <=> 2 S-Adenosyl-L-homocysteine + Precorrin 2 (R03194, EC 2.1.1.107). Catalysed by uroporphyrin-III C-methyltransferase / precorrin-2 dehydrogenase / sirohydrochlorin ferrochelatase: cysG_1 (NCTC11214_00683), cysG_3 (NCTC11214_01346); uroporphyrin-III C-methyltransferase: cysG_4 (NCTC11214_03898); uroporphyrin-III C-methyltransferase: hemX (NCTC11214_01935).
(7) Precorrin 2 <=> Sirohydrochlorin. Precorrin 2 + NAD+ <=> Sirohydrochlorin + NADH + H+ (R03947, EC 1.3.1.76). Catalysed by uroporphyrin-III C-methyltransferase / precorrin-2 dehydrogenase / sirohydrochlorin ferrochelatase: cysG_1, cysG_3.
(8) Sirohydrochlorin <=> Siroheme. Siroheme + 2 H+ <=> Fe2+ + Sirohydrochlorin (R02864, EC 4.99.1.4). Catalysed by uroporphyrin-III C-methyltransferase / precorrin-2 dehydrogenase / sirohydrochlorin ferrochelatase: cysG_1, cysG_3.

[Ubiquinone biosynthesis, O2-independent, prokaryotes, chorismate (+ polyprenyl-PP) => ubiquinol (module M00989, complete in this genome)]
(1) Chorismate <=> 4-Hydroxybenzoate. Reaction R01302 (ubiC), as in step 1 of module M00117.
(2) 4-Hydroxybenzoate + all-trans-Polyprenyl diphosphate <=> 4-Hydroxy-3-polyprenylbenzoate. Reaction R05000 (ubiA_1), as in step 2 of module M00117.
(3) 4-Hydroxy-3-polyprenylbenzoate <=> 2-Polyprenylphenol. Reaction R04985 (ubiD, pad1), as in step 3 of module M00117.
(4) 2-Polyprenylphenol <=> 2-Polyprenyl-6-hydroxyphenol. 2-Polyprenylphenol + Prephenate + Acceptor <=> 2-Polyprenyl-6-hydroxyphenol + Phenylpyruvate + CO2 + Reduced acceptor (R13439, EC 1.97.1.15). Catalysed by 2-(all-trans-polyprenyl)phenol 6-hydroxylase (prephenate) UbiU: yhbU_1 (NCTC11214_01094); 2-(all-trans-polyprenyl)phenol 6-hydroxylase (prephenate) UbiV: NCTC11214_01095.
(5) 2-Polyprenyl-6-hydroxyphenol <=> 2-Polyprenyl-6-methoxyphenol. Reaction R08769 (ubiG), as in step 5 of module M00117.
(6) 2-Polyprenyl-6-methoxyphenol <=> 2-Methoxy-6-all-trans-polyprenyl-1,4-benzoquinol. 2-Polyprenyl-6-methoxyphenol + Prephenate + Acceptor <=> 2-Methoxy-6-all-trans-polyprenyl-1,4-benzoquinol + Phenylpyruvate + CO2 + Reduced acceptor (R13440, EC 1.97.1.15). Catalysed by 2-(all-trans-polyprenyl)phenol 6-hydroxylase (prephenate) UbiU: yhbU_1; 2-(all-trans-polyprenyl)phenol 6-hydroxylase (prephenate) UbiV: NCTC11214_01095.
(7) 2-Methoxy-6-all-trans-polyprenyl-1,4-benzoquinol <=> 5-Methoxy-2-methyl-3-(all-trans-polyprenyl)benzene-1,4-diol. Reaction R09737 (ubiE), as in step 7 of module M00117.
(8) 5-Methoxy-2-methyl-3-(all-trans-polyprenyl)benzene-1,4-diol <=> 3-Demethylubiquinol. 5-Methoxy-2-methyl-3-(all-trans-polyprenyl)benzene-1,4-diol + Prephenate + Acceptor <=> 3-Demethylubiquinol + Phenylpyruvate + CO2 + Reduced acceptor (R13441, EC 1.97.1.15). Catalysed by 2-(all-trans-polyprenyl)phenol 6-hydroxylase (prephenate) UbiU: yhbU_1; 2-(all-trans-polyprenyl)phenol 6-hydroxylase (prephenate) UbiV: NCTC11214_01095.
(9) 3-Demethylubiquinol <=> Ubiquinol. Reaction R12657 (ubiG), as in step 9 of module M00117.

[PreQ1 biosynthesis, GTP => 7-Aminomethyl-7-deazaguanine (module M00988, complete in this genome)]
(1) GTP <=> Formamidopyrimidine nucleoside triphosphate. Reaction R00428 (folE, folE2), as in step 1 of module M00126.
(2) Formamidopyrimidine nucleoside triphosphate <=> 2,5-Diaminopyrimidine nucleoside triphosphate. Reaction R05046 (folE, folE2), as in step 2 of module M00126.
(3) 2,5-Diaminopyrimidine nucleoside triphosphate <=> 2,5-Diamino-6-(5'-triphosphoryl-3',4'-trihydroxy-2'-oxopentyl)-amino-4-oxopyrimidine. Reaction R05048 (folE, folE2), as in step 3 of module M00126.
(4) 2,5-Diamino-6-(5'-triphosphoryl-3',4'-trihydroxy-2'-oxopentyl)-amino-4-oxopyrimidine <=> 7,8-Dihydroneopterin 3'-triphosphate. Reaction R04639 (folE, folE2), as in step 4 of module M00126.
(5) 7,8-Dihydroneopterin 3'-triphosphate <=> 6-Carboxy-5,6,7,8-tetrahydropterin. 7,8-Dihydroneopterin 3'-triphosphate + H2O <=> 6-Carboxy-5,6,7,8-tetrahydropterin + Acetaldehyde + Triphosphate (R09959, EC 4.1.2.50). Catalysed by 6-pyruvoyltetrahydropterin/6-carboxytetrahydropterin synthase: queD (NCTC11214_00694).
(6) 6-Carboxy-5,6,7,8-tetrahydropterin <=> 7-Carboxy-7-carbaguanine. 6-Carboxy-5,6,7,8-tetrahydropterin <=> 7-Carboxy-7-carbaguanine + Ammonia (R10002, EC 4.3.99.3). Catalysed by 7-carboxy-7-deazaguanine synthase: queE (NCTC11214_00695).
(7) 7-Carboxy-7-carbaguanine <=> 7-Cyano-7-carbaguanine. 2 ATP + Ammonia + 7-Carboxy-7-carbaguanine <=> 2 AMP + 2 Diphosphate + 7-Cyano-7-carbaguanine (R09978, EC 6.3.4.20). Catalysed by 7-cyano-7-deazaguanine synthase: queC_1 (NCTC11214_00074), queC_2 (NCTC11214_00395).
(8) 7-Cyano-7-carbaguanine <=> 7-Aminomethyl-7-carbaguanine. 7-Aminomethyl-7-carbaguanine + 2 NADP+ <=> 7-Cyano-7-carbaguanine + 2 NADPH + 2 H+ (R07605, EC 1.7.1.13). Catalysed by 7-cyano-7-deazaguanine reductase: queF_1 (NCTC11214_02445), queF_2 (NCTC11214_02838).

[Shikimate pathway, phosphoenolpyruvate + erythrose-4P => chorismate (module M00022, complete in this genome)]
(1) Phosphoenolpyruvate + D-Erythrose 4-phosphate <=> 2-Dehydro-3-deoxy-D-arabino-heptonate 7-phosphate. Phosphoenolpyruvate + D-Erythrose 4-phosphate + H2O <=> 2-Dehydro-3-deoxy-D-arabino-heptonate 7-phosphate + Orthophosphate (R01826, EC 2.5.1.54). Catalysed by 3-deoxy-7-phosphoheptulonate synthase: aroF (NCTC11214_00631), aroG_1 (NCTC11214_04661), aroG_3 (NCTC11214_05615).
(2) 2-Dehydro-3-deoxy-D-arabino-heptonate 7-phosphate <=> 3-Dehydroquinate. 2-Dehydro-3-deoxy-D-arabino-heptonate 7-phosphate <=> 3-Dehydroquinate + Orthophosphate (R03083, EC 4.2.3.4). Catalysed by 3-dehydroquinate synthase: aroB (NCTC11214_01352).
(3) 3-Dehydroquinate <=> 3-Dehydroshikimate. 3-Dehydroquinate <=> 3-Dehydroshikimate + H2O (R03084, EC 4.2.1.10). Catalysed by 3-dehydroquinate dehydratase II: aroQ (NCTC11214_02259).
(4) 3-Dehydroshikimate <=> Shikimate. Shikimate + NADP+ <=> 3-Dehydroshikimate + NADPH + H+ (R02413, EC 1.1.1.25). Catalysed by shikimate dehydrogenase: aroE (NCTC11214_01244).
(5) Shikimate <=> Shikimate 3-phosphate. ATP + Shikimate <=> ADP + Shikimate 3-phosphate (R02412, EC 2.7.1.71). Catalysed by shikimate kinase: aroK (NCTC11214_01353).
(6) Shikimate 3-phosphate <=> 5-O-(1-Carboxyvinyl)-3-phosphoshikimate. Phosphoenolpyruvate + Shikimate 3-phosphate <=> Orthophosphate + 5-O-(1-Carboxyvinyl)-3-phosphoshikimate (R03460, EC 2.5.1.19). Catalysed by 3-phosphoshikimate 1-carboxyvinyltransferase: aroA (NCTC11214_05122).
(7) 5-O-(1-Carboxyvinyl)-3-phosphoshikimate <=> Chorismate. 5-O-(1-Carboxyvinyl)-3-phosphoshikimate <=> Chorismate + Orthophosphate (R01714, EC 4.2.3.5). Catalysed by chorismate synthase: aroC_1 (NCTC11214_03303), aroC_2 (NCTC11214_03304).

[NAD biosynthesis, aspartate => quinolinate => NAD (module M00115, complete in this genome)]
(1) L-Aspartate <=> Iminoaspartate. L-Aspartate + Oxygen <=> Iminoaspartate + Hydrogen peroxide (R00481, EC 1.4.3.16). Catalysed by L-aspartate oxidase: nadB (NCTC11214_02985). Alternatively: L-Aspartate + NAD+ <=> Iminoaspartate + NADH + H+ (R07410, EC 1.4.1.21). Catalysed by aspartate dehydrogenase: nadX (NCTC11214_02673). Alternatively: L-Aspartate + NADP+ <=> Iminoaspartate + NADPH + H+ (R07407, EC 1.4.1.21). Catalysed by aspartate dehydrogenase: nadX.
(2) Iminoaspartate <=> Quinolinate. Quinolinate + 2 H2O + Orthophosphate <=> Iminoaspartate + Glycerone phosphate (R04292, EC 2.5.1.72). Catalysed by quinolinate synthase: nadA (NCTC11214_05622).
(3) Quinolinate <=> Nicotinate D-ribonucleotide. Nicotinate D-ribonucleotide + Diphosphate + CO2 <=> Quinolinate + 5-Phospho-alpha-D-ribose 1-diphosphate (R03348, EC 2.4.2.19). Catalysed by nicotinate-nucleotide pyrophosphorylase (carboxylating): nadC (NCTC11214_00745).
(4) Nicotinate D-ribonucleotide <=> Deamino-NAD+. ATP + Nicotinate D-ribonucleotide <=> Diphosphate + Deamino-NAD+ (R03005, EC 2.7.7.1, 2.7.7.18). Catalysed by nicotinate-nucleotide adenylyltransferase: nadD (NCTC11214_05729); HTH-type transcriptional regulator, transcriptional repressor of NAD biosynthesis genes: nadR_1 (NCTC11214_00873).
(5) Deamino-NAD+ <=> NAD+. ATP + Deamino-NAD+ + L-Glutamine + H2O <=> AMP + Diphosphate + NAD+ + L-Glutamate (R00257, EC 6.3.5.1). Catalysed by NAD+ synthase (glutamine-hydrolysing): nadE (NCTC11214_03019).

[Pyridoxal phosphate biosynthesis, erythrose-4P => pyridoxal-P (module M00124, complete in this genome)]
(1) D-Erythrose 4-phosphate <=> 4-Phospho-D-erythronate. D-Erythrose 4-phosphate + NAD+ + H2O <=> 4-Phospho-D-erythronate + NADH + H+ (R01825, EC 1.2.1.72). Catalysed by D-erythrose 4-phosphate dehydrogenase: epd (NCTC11214_02688).
(2) 4-Phospho-D-erythronate <=> 2-Oxo-3-hydroxy-4-phosphobutanoate. 4-Phospho-D-erythronate + NAD+ <=> 2-Oxo-3-hydroxy-4-phosphobutanoate + NADH + H+ (R04210, EC 1.1.1.290). Catalysed by erythronate-4-phosphate dehydrogenase: pdxB_2 (NCTC11214_03334).
(3) 2-Oxo-3-hydroxy-4-phosphobutanoate <=> O-Phospho-4-hydroxy-L-threonine. O-Phospho-4-hydroxy-L-threonine + 2-Oxoglutarate <=> 2-Oxo-3-hydroxy-4-phosphobutanoate + L-Glutamate (R05085, EC 2.6.1.52). Catalysed by phosphoserine aminotransferase: serC (NCTC11214_05123).
(4) O-Phospho-4-hydroxy-L-threonine <=> 2-Amino-3-oxo-4-phosphonooxybutyrate. O-Phospho-4-hydroxy-L-threonine + NAD+ <=> 2-Amino-3-oxo-4-phosphonooxybutyrate + NADH + H+ (R05681, EC 1.1.1.262). Catalysed by 4-hydroxythreonine-4-phosphate dehydrogenase: pdxA_1 (NCTC11214_00809), pdxA_2 (NCTC11214_00810).
(5) 2-Amino-3-oxo-4-phosphonooxybutyrate <=> 3-Amino-2-oxopropyl phosphate. 2-Amino-3-oxo-4-phosphonooxybutyrate <=> 3-Amino-2-oxopropyl phosphate + CO2 (R07406, EC 1.1.1.262). Catalysed by 4-hydroxythreonine-4-phosphate dehydrogenase: pdxA_1, pdxA_2.
(6) 3-Amino-2-oxopropyl phosphate <=> Pyridoxine phosphate. 3-Amino-2-oxopropyl phosphate + 1-Deoxy-D-xylulose 5-phosphate <=> Pyridoxine phosphate + Orthophosphate + 2 H2O (R05838, EC 2.6.99.2). Catalysed by pyridoxine 5-phosphate synthase: pdxJ (NCTC11214_02998).
(7) Pyridoxine phosphate <=> Pyridoxal phosphate. Pyridoxine phosphate + Oxygen <=> Hydrogen peroxide + Pyridoxal phosphate (R00278, EC 1.4.3.5). Catalysed by pyridoxamine 5'-phosphate oxidase: pdxH (NCTC11214_04602).

[UDP-MurNAc biosynthesis, Fru-6P => UDP-MurNAc (module M00995, complete in this genome)]
(1) D-Fructose 6-phosphate <=> D-Glucosamine 6-phosphate. L-Glutamine + D-Fructose 6-phosphate <=> L-Glutamate + D-Glucosamine 6-phosphate (R00768, EC 2.6.1.16). Catalysed by glutamine---fructose-6-phosphate transaminase (isomerizing): glmS (NCTC11214_01725).
(2) D-Glucosamine 6-phosphate <=> alpha-D-Glucosamine 1-phosphate. alpha-D-Glucosamine 1-phosphate <=> D-Glucosamine 6-phosphate (R02060, EC 5.4.2.10). Catalysed by phosphoglucosamine mutase: glmM (NCTC11214_01117).
(3) alpha-D-Glucosamine 1-phosphate <=> N-Acetyl-alpha-D-glucosamine 1-phosphate. Acetyl-CoA + alpha-D-Glucosamine 1-phosphate <=> CoA + N-Acetyl-alpha-D-glucosamine 1-phosphate (R05332, EC 2.3.1.157). Catalysed by bifunctional UDP-N-acetylglucosamine pyrophosphorylase / glucosamine-1-phosphate N-acetyltransferase: glmU (NCTC11214_01724).
(4) N-Acetyl-alpha-D-glucosamine 1-phosphate <=> UDP-N-acetyl-alpha-D-glucosamine. UTP + N-Acetyl-alpha-D-glucosamine 1-phosphate <=> Diphosphate + UDP-N-acetyl-alpha-D-glucosamine (R00416, EC 2.7.7.23). Catalysed by bifunctional UDP-N-acetylglucosamine pyrophosphorylase / glucosamine-1-phosphate N-acetyltransferase: glmU.
(5) UDP-N-acetyl-alpha-D-glucosamine <=> UDP-N-acetyl-3-(1-carboxyvinyl)-D-glucosamine. Phosphoenolpyruvate + UDP-N-acetyl-alpha-D-glucosamine <=> UDP-N-acetyl-3-(1-carboxyvinyl)-D-glucosamine + Orthophosphate (R00660, EC 2.5.1.7). Catalysed by UDP-N-acetylglucosamine 1-carboxyvinyltransferase: murA (NCTC11214_02317).
(6) UDP-N-acetyl-3-(1-carboxyvinyl)-D-glucosamine <=> UDP-N-acetylmuramate. UDP-N-acetylmuramate + NAD+ <=> UDP-N-acetyl-3-(1-carboxyvinyl)-D-glucosamine + NADH + H+ (R03191, EC 1.3.1.98). Catalysed by UDP-N-acetylmuramate dehydrogenase: murB (NCTC11214_02068). Alternatively: UDP-N-acetylmuramate + NADP+ <=> UDP-N-acetyl-3-(1-carboxyvinyl)-D-glucosamine + NADPH + H+ (R03192, EC 1.3.1.98). Catalysed by UDP-N-acetylmuramate dehydrogenase: murB.

[Tryptophan biosynthesis, chorismate => tryptophan (module M00023, complete in this genome)]
(1) Chorismate <=> Anthranilate. Chorismate + Ammonia <=> Anthranilate + Pyruvate + H2O (R00985, EC 4.1.3.27). Catalysed by anthranilate synthase component I: trpE (NCTC11214_04210); anthranilate synthase component II: trpG (NCTC11214_04209). Alternatively: Chorismate + L-Glutamine <=> Anthranilate + Pyruvate + L-Glutamate (R00986, EC 4.1.3.27). Catalysed by anthranilate synthase component I: trpE; anthranilate synthase component II: trpG.
(2) Anthranilate <=> N-(5-Phospho-D-ribosyl)anthranilate. N-(5-Phospho-D-ribosyl)anthranilate + Diphosphate <=> Anthranilate + 5-Phospho-alpha-D-ribose 1-diphosphate (R01073, EC 2.4.2.18). Catalysed by anthranilate phosphoribosyltransferase: trpD (NCTC11214_04208).
(3) N-(5-Phospho-D-ribosyl)anthranilate <=> 1-(2-Carboxyphenylamino)-1-deoxy-D-ribulose 5-phosphate (R03509, EC 5.3.1.24). Catalysed by indole-3-glycerol phosphate synthase / phosphoribosylanthranilate isomerase: trpC_1 (NCTC11214_04206).
(4) 1-(2-Carboxyphenylamino)-1-deoxy-D-ribulose 5-phosphate <=> Indoleglycerol phosphate. 1-(2-Carboxyphenylamino)-1-deoxy-D-ribulose 5-phosphate <=> Indoleglycerol phosphate + CO2 + H2O (R03508, EC 4.1.1.48). Catalysed by indole-3-glycerol phosphate synthase: trpC_2 (NCTC11214_04207); indole-3-glycerol phosphate synthase / phosphoribosylanthranilate isomerase: trpC_1.
(5) Indoleglycerol phosphate <=> L-Tryptophan. L-Serine + Indoleglycerol phosphate <=> L-Tryptophan + D-Glyceraldehyde 3-phosphate + H2O (R02722, EC 4.2.1.20). Catalysed by tryptophan synthase alpha chain: trpA_1 (NCTC11214_01008), trpA_2 (NCTC11214_01009), trpA_3 (NCTC11214_04203), trpA_4 (NCTC11214_04204); tryptophan synthase beta chain: trpB_1 (NCTC11214_01007), trpB_2 (NCTC11214_04205).

[De novo pyrimidine biosynthesis, glutamine (+ PRPP) => UMP (module M00051, complete in this genome)]
(1) L-Glutamine <=> Carbamoyl phosphate. 2 ATP + L-Glutamine + HCO3- + H2O <=> 2 ADP + Orthophosphate + L-Glutamate + Carbamoyl phosphate (R00575, EC 6.3.5.5). Catalysed by carbamoyl-phosphate synthase large subunit: carB_1 (NCTC11214_00822), carB_2 (NCTC11214_00823); carbamoyl-phosphate synthase small subunit: carA (NCTC11214_00824).
(2) Carbamoyl phosphate <=> N-Carbamoyl-L-aspartate. Carbamoyl phosphate + L-Aspartate <=> Orthophosphate + N-Carbamoyl-L-aspartate (R01397, EC 2.1.3.2). Catalysed by aspartate carbamoyltransferase catalytic subunit: pyrB (NCTC11214_01053); aspartate carbamoyltransferase regulatory subunit: pyrI (NCTC11214_01054).
(3) N-Carbamoyl-L-aspartate <=> (S)-Dihydroorotate. (S)-Dihydroorotate + H2O <=> N-Carbamoyl-L-aspartate (R01993, EC 3.5.2.3). Catalysed by dihydroorotase: NCTC11214_02295, pyrC (NCTC11214_04927).
(4) (S)-Dihydroorotate <=> Orotate. (S)-Dihydroorotate + Quinone <=> Orotate + Hydroquinone (R01868, EC 1.3.5.2). Catalysed by dihydroorotate dehydrogenase: pyrD (NCTC11214_05083).
(5) Orotate + 5-Phospho-alpha-D-ribose 1-diphosphate <=> Orotidine 5'-phosphate. Orotidine 5'-phosphate + Diphosphate <=> Orotate + 5-Phospho-alpha-D-ribose 1-diphosphate (R01870, EC 2.4.2.10). Catalysed by orotate phosphoribosyltransferase: pyrE (NCTC11214_01637).
(6) Orotidine 5'-phosphate <=> UMP. Orotidine 5'-phosphate <=> UMP + CO2 (R00965, EC 4.1.1.23). Catalysed by orotidine-5'-phosphate decarboxylase: pyrF (NCTC11214_04244).

[Glyoxylate cycle (module M00012, complete in this genome)]
(1) Acetyl-CoA + Oxaloacetate <=> Citrate. Reaction R00351 (gltA), as in step 1 of module M00009.
(2) Citrate <=> cis-Aconitate. Reaction R01325 (acnB, acnA_1, acnA_2), as in step 2 of module M00009.
(3) cis-Aconitate <=> Isocitrate. Reaction R01900 (acnB, acnA_1, acnA_2), as in step 2 of module M00009.
(4) Isocitrate <=> Glyoxylate. Isocitrate <=> Succinate + Glyoxylate (R00479, EC 4.1.3.1). Catalysed by isocitrate/methylisocitrate lyase: aceA (NCTC11214_02115).
(5) Acetyl-CoA + Glyoxylate <=> (S)-Malate. (S)-Malate + CoA <=> Acetyl-CoA + H2O + Glyoxylate (R00472, EC 2.3.3.9). Catalysed by malate synthase: aceB_1 (NCTC11214_02113).
(6) (S)-Malate <=> Oxaloacetate. Reaction R00342 (mdh), as in step 10 of module M00009.

[Und-P-alpha-L-Ara4N biosynthesis, UDP-Glc => UDP-L-Ara4FN => Und-P-alpha-L-Ara4N (module M00761, complete in this genome)]
(1) UDP-glucose <=> UDP-glucuronate. UDP-glucose + H2O + 2 NAD+ <=> UDP-glucuronate + 2 NADH + 2 H+ (R00286, EC 1.1.1.22). Catalysed by UDPglucose 6-dehydrogenase: tuaD (NCTC11214_04177).
(2) UDP-glucuronate <=> UDP-L-Ara4O. UDP-glucuronate + NAD+ <=> UDP-L-Ara4O + CO2 + NADH + H+ (R07658, EC 1.1.1.305). Catalysed by UDP-4-amino-4-deoxy-L-arabinose formyltransferase / UDP-glucuronic acid dehydrogenase (UDP-4-keto-hexauronic acid decarboxylating): arnA (NCTC11214_04679).
(3) UDP-L-Ara4O <=> UDP-L-Ara4N. UDP-L-Ara4O + L-Glutamate <=> UDP-L-Ara4N + 2-Oxoglutarate (R07659, EC 2.6.1.87). Catalysed by UDP-4-amino-4-deoxy-L-arabinose-oxoglutarate aminotransferase: arnB_2 (NCTC11214_04681).
(4) UDP-L-Ara4N <=> UDP-L-Ara4FN. 10-Formyltetrahydrofolate + UDP-L-Ara4N <=> Tetrahydrofolate + UDP-L-Ara4FN (R07660, EC 2.1.2.13). Catalysed by UDP-4-amino-4-deoxy-L-arabinose formyltransferase / UDP-glucuronic acid dehydrogenase (UDP-4-keto-hexauronic acid decarboxylating): arnA.
(5) UDP-L-Ara4FN <=> Undecaprenyl phosphate alpha-L-Ara4FN. UDP-L-Ara4FN + di-trans,poly-cis-Undecaprenyl phosphate <=> Undecaprenyl phosphate alpha-L-Ara4FN + UDP (R07661, EC 2.4.2.53). Catalysed by undecaprenyl-phosphate 4-deoxy-4-formamido-L-arabinose transferase: arnC (NCTC11214_04680).
(6) Undecaprenyl phosphate alpha-L-Ara4FN <=> Undecaprenyl phosphate alpha-L-Ara4N. Undecaprenyl phosphate alpha-L-Ara4FN + H2O <=> Undecaprenyl phosphate alpha-L-Ara4N + Formate (R07662, EC 3.5.1.-). Catalysed by undecaprenyl phosphate-alpha-L-ara4FN deformylase: arnD (NCTC11214_04678).

[Nicotinate degradation, nicotinate => fumarate (module M00622, complete in this genome)]
(1) Nicotinate <=> 6-Hydroxynicotinate. Nicotinate + H2O + 2 Ferricytochrome <=> 6-Hydroxynicotinate + 2 Ferrocytochrome + 2 H+ (R09473, EC 1.17.2.1). Catalysed by nicotinate dehydrogenase subunit A: iorA_2 (NCTC11214_04486); nicotinate dehydrogenase subunit B: adhB_2 (NCTC11214_04485).
(2) 6-Hydroxynicotinate <=> 2,5-Dihydroxypyridine. 6-Hydroxynicotinate + NADH + Oxygen + H+ <=> 2,5-Dihydroxypyridine + NAD+ + CO2 + H2O (R08764, EC 1.14.13.114). Catalysed by 6-hydroxynicotinate 3-monooxygenase: NCTC11214_04489.
(3) 2,5-Dihydroxypyridine <=> N-Formylmaleamic acid. 2,5-Dihydroxypyridine + Oxygen <=> N-Formylmaleamic acid (R09125, EC 1.13.11.9). Catalysed by 2,5-dihydroxypyridine 5,6-dioxygenase: NCTC11214_04488.
(4) N-Formylmaleamic acid <=> Maleamate. N-Formylmaleamic acid + H2O <=> Maleamate + Formate (R09126, EC 3.5.1.106). Catalysed by N-formylmaleamate deformylase: NCTC11214_04490.
(5) Maleamate <=> Maleic acid. Maleic acid + Ammonia <=> Maleamate + H2O (R03540, EC 3.5.1.107). Catalysed by maleamate amidohydrolase: NCTC11214_04493.
(6) Maleic acid <=> Fumarate (R01087, EC 5.2.1.1). Catalysed by maleate isomerase: NCTC11214_04491.

[Pyrimidine deoxyribonucleotide biosynthesis, UDP => dTTP (module M00938, complete in this genome)]
(1) UDP <=> dUDP. Reaction R02018 (nrdE2, nrdA_1, nrdA_2, nrdF, nrdB), as in step 7 of module M00053.
(2) dUDP <=> dUTP. Reaction R02331 (ndk), as in step 8 of module M00053.
(3) dUTP <=> dUMP. dUTP + H2O <=> dUMP + Diphosphate (R02100, EC 3.6.1.23). Catalysed by dUTP diphosphatase: dut (NCTC11214_01635).
(4) dUMP <=> dTMP. dUMP + 5,10-Methylenetetrahydrofolate <=> Dihydrofolate + dTMP (R02101, EC 2.1.1.45). Catalysed by thymidylate synthase: thyA (NCTC11214_02807).
(5) dTMP <=> dTDP. ATP + dTMP <=> ADP + dTDP (R02094, EC 2.7.4.9). Catalysed by dTMP kinase: tmk (NCTC11214_04911).
(6) dTDP <=> dTTP. ATP + dTDP <=> ADP + dTTP (R02093, EC 2.7.4.6). Catalysed by nucleoside-diphosphate kinase: ndk.

[Ornithine biosynthesis, glutamate => ornithine (module M00028, complete in this genome)]
(1) L-Glutamate <=> N-Acetyl-L-glutamate. Acetyl-CoA + L-Glutamate <=> CoA + N-Acetyl-L-glutamate (R00259, EC 2.3.1.1). Catalysed by amino-acid N-acetyltransferase: argA (NCTC11214_02822).
(2) N-Acetyl-L-glutamate <=> N-Acetyl-L-glutamate 5-phosphate. ATP + N-Acetyl-L-glutamate <=> ADP + N-Acetyl-L-glutamate 5-phosphate (R02649, EC 2.7.2.8). Catalysed by acetylglutamate kinase: argB (NCTC11214_01515).
(3) N-Acetyl-L-glutamate 5-phosphate <=> N-Acetyl-L-glutamate 5-semialdehyde. N-Acetyl-L-glutamate 5-semialdehyde + Orthophosphate + NADP+ <=> N-Acetyl-L-glutamate 5-phosphate + NADPH + H+ (R03443, EC 1.2.1.38). Catalysed by N-acetyl-gamma-glutamyl-phosphate reductase: argC (NCTC11214_01516).
(4) N-Acetyl-L-glutamate 5-semialdehyde <=> N-Acetylornithine. N-Acetylornithine + 2-Oxoglutarate <=> N-Acetyl-L-glutamate 5-semialdehyde + L-Glutamate (R02283, EC 2.6.1.11). Catalysed by acetylornithine/N-succinyldiaminopimelate aminotransferase: argD (NCTC11214_01321), puuE_1 (NCTC11214_02367), dat_1 (NCTC11214_04451).
(5) N-Acetylornithine <=> L-Ornithine. N-Acetylornithine + H2O <=> Acetate + L-Ornithine (R00669, EC 3.5.1.16). Catalysed by acetylornithine deacetylase: argE_2 (NCTC11214_01517).

[Guanine ribonucleotide biosynthesis, IMP => GDP,GTP (module M00050, complete in this genome)]
(1) IMP <=> Xanthosine 5'-phosphate. IMP + NAD+ + H2O <=> Xanthosine 5'-phosphate + NADH + H+ (R01130, EC 1.1.1.205). Catalysed by IMP dehydrogenase: guaB (NCTC11214_03057).
